A KEGG organism pathway
Organism: Rhizobium sp. 32-5/1 (Prokaryotes > Bacteria > Alphaproteobacteria > Rhizobium)
Projected from a reference pathway through KEGG orthologs, so not all of it need apply to this organism.
Only part of this genome's gene assignments is listed here.

Reactions:
- L-Glutamine => Carbamoyl phosphate. 2 ATP + L-Glutamine + HCO3- + H2O <=> 2 ADP + Orthophosphate + L-Glutamate + Carbamoyl phosphate (R00575, EC 6.3.5.5). Catalysed by carbamoyl-phosphate synthase small subunit: carA (P6U16_18880).
- N-Carbamoyl-L-aspartate <=> (S)-Dihydroorotate. (S)-Dihydroorotate + H2O <=> N-Carbamoyl-L-aspartate (R01993, EC 3.5.2.3). Catalysed by dihydroorotase: pyrC (P6U16_09085).
- Orotidine 5'-phosphate => UMP. Orotidine 5'-phosphate <=> UMP + CO2 (R00965, EC 4.1.1.23). Catalysed by orotidine-5'-phosphate decarboxylase: pyrF (P6U16_09795).
- dUDP <=> dUTP. ATP + dUDP <=> ADP + dUTP (R02331, EC 2.7.4.6). Catalysed by nucleoside-diphosphate kinase: ndk (P6U16_03715).
- dTDP <=> dTTP. ATP + dTDP <=> ADP + dTTP (R02093, EC 2.7.4.6). Catalysed by nucleoside-diphosphate kinase: ndk.
- UDP <=> UTP. ATP + UDP <=> ADP + UTP (R00156, EC 2.7.4.6). Catalysed by nucleoside-diphosphate kinase: ndk.
- CTP <=> CDP. ATP + CDP <=> ADP + CTP (R00570, EC 2.7.4.6). Catalysed by nucleoside-diphosphate kinase: ndk.
- Uracil => UMP. UMP + Diphosphate <=> Uracil + 5-Phospho-alpha-D-ribose 1-diphosphate (R00966, EC 2.4.2.9). Catalysed by uracil phosphoribosyltransferase: upp (P6U16_10135).
- UMP => Uridine. UMP + H2O <=> Uridine + Orthophosphate (R00963, EC 3.1.3.5). Catalysed by 5'/3'-nucleotidase: surE (P6U16_01575).
- dUMP => Deoxyuridine. dUMP + H2O <=> Deoxyuridine + Orthophosphate (R02102, EC 3.1.3.5). Catalysed by 5'/3'-nucleotidase: surE.
- dTMP => Thymidine. dTMP + H2O <=> Thymidine + Orthophosphate (R01569, EC 3.1.3.5). Catalysed by 5'/3'-nucleotidase: surE.
- dTTP => dTMP. dTTP + H2O <=> dTMP + Diphosphate (R11323, EC 3.6.1.9). Catalysed by nucleoside triphosphate diphosphatase: mazG (P6U16_01955).
- UTP => UMP. UTP + H2O <=> UMP + Diphosphate (R00662, EC 3.6.1.9). Catalysed by nucleoside triphosphate diphosphatase: mazG.
- CTP => CMP. CTP + H2O <=> CMP + Diphosphate (R00515, EC 3.6.1.9). Catalysed by nucleoside triphosphate diphosphatase: mazG.
- CMP => Cytidine. CMP + H2O <=> Cytidine + Orthophosphate (R00511, EC 3.1.3.5). Catalysed by 5'/3'-nucleotidase: surE.
- CMP <=> CDP. ATP + CMP <=> ADP + CDP (R00512, EC 2.7.4.25). Catalysed by CMP/dCMP kinase: cmk (P6U16_10610).
- dCDP <=> dCTP. ATP + dCDP <=> ADP + dCTP (R02326, EC 2.7.4.6). Catalysed by nucleoside-diphosphate kinase: ndk.
- dCMP => Deoxycytidine. dCMP + H2O <=> Deoxycytidine + Orthophosphate (R01664, EC 3.1.3.5). Catalysed by 5'/3'-nucleotidase: surE.
- dCMP <=> dCDP. ATP + dCMP <=> ADP + dCDP (R01665, EC 2.7.4.25). Catalysed by CMP/dCMP kinase: cmk.
- 2'-Deoxy-5-hydroxymethylcytidine-5'-diphosphate => 2'-Deoxy-5-hydroxymethylcytidine-5'-triphosphate. 2'-Deoxy-5-hydroxymethylcytidine-5'-diphosphate + ATP <=> 2'-Deoxy-5-hydroxymethylcytidine-5'-triphosphate + ADP (R00139, EC 2.7.4.6). Catalysed by nucleoside-diphosphate kinase: ndk.
- 3'-UMP => Uridine. 3'-UMP + H2O <=> Uridine + Orthophosphate (R01877, EC 3.1.3.6). Catalysed by 5'/3'-nucleotidase: surE.
- 3'-CMP => Cytidine. 3'-CMP + H2O <=> Cytidine + Orthophosphate (R02370, EC 3.1.3.6). Catalysed by 5'/3'-nucleotidase: surE.

Name of this pathway: Pyrimidine metabolism - Rhizobium sp. 32-5/1
KEGG pathway rhio00240
Class: Metabolism > Nucleotide metabolism
